Fatty acid synthesis in Bifidobacterium longum subsp longum 2 2B
Subsystem of AGORA2 Bifidobacterium longum subsp longum 2 2B, a genome-scale metabolic model of Bifidobacterium longum subsp longum 2 2B, version 2.01. It holds 72 reactions and 6 genes.

reaction | equation | compartment | EC | gene rule | PMID
10-methyl-3-oxo-undecanoyl-ACPNADP+ oxidoreductase | 10-methyl-3-oxo-undecanoyl-ACP + H+ + NADPH <=> 10-methyl-3-hydroxy-undecanoyl-ACP + NADP+ | cytosol | 1.1.1.100 | HMPREF1315_RS09400 | -
10-methyl-3-oxo-dodecanoyl-ACPNADP+ oxidoreductase | 10-methyl-3-oxo-dodecanoyl-ACP + H+ + NADPH <=> 10-methyl-3-hydroxy-dodecanoyl-ACP + NADP+ | cytosol | 1.1.1.100 | HMPREF1315_RS09400 | -
11-methyl-3-oxo-dodecanoyl-ACPNADP+ oxidoreductase | 11-methyl-3-oxo-dodecanoyl-ACP + H+ + NADPH <=> 11-methyl-3-hydroxy-dodecanoyl-ACP + NADP+ | cytosol | 1.1.1.100 | HMPREF1315_RS09400 | -
12-methyl-3-oxo-tridecanoyl-ACPNADP+ oxidoreductase | 12-methyl-3-oxo-tridecanoyl-ACP + H+ + NADPH <=> 12-methyl-3-hydroxy-tridecanoyl-ACP + NADP+ | cytosol | 1.1.1.100 | HMPREF1315_RS09400 | -
12-methyl-3-oxo-tetra-decanoyl-ACPNADP+ oxidoreductase | 12-methyl-3-oxo-tetra-decanoyl-ACP + H+ + NADPH <=> 12-methyl-3-hydroxy-tetra-decanoyl-ACP + NADP+ | cytosol | 1.1.1.100 | HMPREF1315_RS09400 | -
13-methyl-3-oxo-tetra-decanoyl-ACPNADP+ oxidoreductase | 13-methyl-3-oxo-tetra-decanoyl-ACP + H+ + NADPH <=> 13-methyl-3-hydroxy-tetra-decanoyl-ACP + NADP+ | cytosol | 1.1.1.100 | HMPREF1315_RS09400 | -
14-methyl-3-oxo-pentadecanoyl-ACPNADP+ oxidoreductase | 14-methyl-3-oxo-pentadecanoyl-ACP + H+ + NADPH <=> 14-methyl-3-hydroxy-pentadecanoyl-ACP + NADP+ | cytosol | 1.1.1.100 | HMPREF1315_RS09400 | -
14-methyl-3-oxo-hexa-decanoyl-ACPNADP+ oxidoreductase | 14-methyl-3-oxo-hexa-decanoyl-ACP + H+ + NADPH <=> 14-methyl-3-hydroxy-hexa-decanoyl-ACP + NADP+ | cytosol | 1.1.1.100 | HMPREF1315_RS09400 | -
15-methyl-3-oxo-hexa-decanoyl-ACPNADP+ oxidoreductase | 15-methyl-3-oxo-hexa-decanoyl-ACP + H+ + NADPH <=> 15-methyl-3-hydroxy-hexa-decanoyl-ACP + NADP+ | cytosol | 1.1.1.100 | HMPREF1315_RS09400 | -
4-methyl-3-oxo-pentanoyl-ACPNADP+ oxidoreductase | 4-methyl-3-oxo-pentanoyl-ACP + H+ + NADPH <=> 4-methyl-3-hydroxy-pentanoyl-ACP + NADP+ | cytosol | 1.1.1.100 | HMPREF1315_RS09400 | -
4-methyl-3-oxo-hexanoyl-ACPNADP+ oxidoreductase | 4-methyl-3-oxo-hexanoyl-ACP + H+ + NADPH <=> 4-methyl-3-hydroxy-hexanoyl-ACP + NADP+ | cytosol | 1.1.1.100 | HMPREF1315_RS09400 | -
5-methyl-3-oxo-hexanoyl-ACPNADP+ oxidoreductase | 5-methyl-3-oxo-hexanoyl-ACP + H+ + NADPH <=> 5-methyl-3-hydroxy-hexanoyl-ACP + NADP+ | cytosol | 1.1.1.100 | HMPREF1315_RS09400 | -
6-methyl-3-oxo-heptanoyl-ACPNADP+ oxidoreductase | 6-methyl-3-oxo-heptanoyl-ACP + H+ + NADPH <=> 6-methyl-3-hydroxy-heptanoyl-ACP + NADP+ | cytosol | 1.1.1.100 | HMPREF1315_RS09400 | -
6-methyl-3-oxo-octanoyl-ACPNADP+ oxidoreductase | 6-methyl-3-oxo-octanoyl-ACP + H+ + NADPH <=> 6-methyl-3-hydroxy-octanoyl-ACP + NADP+ | cytosol | 1.1.1.100 | HMPREF1315_RS09400 | -
7-methyl-3-oxo-octanoyl-ACPNADP+ oxidoreductase | 7-methyl-3-oxo-octanoyl-ACP + H+ + NADPH <=> 7-methyl-3-hydroxy-octanoyl-ACP + NADP+ | cytosol | 1.1.1.100 | HMPREF1315_RS09400 | -
8-methyl-3-oxo-decanoyl-ACPNADP+ oxidoreductase | 8-methyl-3-oxo-decanoyl-ACP + H+ + NADPH <=> 8-methyl-3-hydroxy-decanoyl-ACP + NADP+ | cytosol | 1.1.1.100 | HMPREF1315_RS09400 | -
8-methyl-3-oxo-nonanoyl-ACPNADP+ oxidoreductase | 8-methyl-3-oxo-nonanoyl-ACP + H+ + NADPH <=> 8-methyl-3-hydroxy-nonanoyl-ACP + NADP+ | cytosol | 1.1.1.100 | HMPREF1315_RS09400 | -
9-methyl-3-oxo-decanoyl-ACPNADP+ oxidoreductase | 9-methyl-3-oxo-decanoyl-ACP + H+ + NADPH <=> 9-methyl-3-hydroxy-decanoyl-ACP + NADP+ | cytosol | 1.1.1.100 | HMPREF1315_RS09400 | -
Fatty-Acid- Coenzyme A Ligase (Tetradecanoate) | ATP + CoA + tetradecanoate (n-C14:0) => AMP + Diphosphate + Tetradecanoyl-CoA (n-C14:0CoA) | cytosol | 6.2.1.3 | HMPREF1315_RS02600 or HMPREF1315_RS07755 or HMPREF1315_RS06775 or HMPREF1315_RS07240 | -
C160 Fatty Acid Activation | ATP + CoA + Hexadecanoate (n-C16:0) => AMP + Palmitoyl-CoA (n-C16:0CoA) + Diphosphate | cytosol | 6.2.1.3 | HMPREF1315_RS06775 or HMPREF1315_RS07240 or HMPREF1315_RS02600 or HMPREF1315_RS07755 | -
Fatty-Acid- Coenzyme A Ligase (Hexadecenoate) | ATP + CoA + Hexadecenoate (n-C16:1) <=> AMP + Hexadecenoyl-CoA (n-C16:1CoA) + Diphosphate | cytosol | - | HMPREF1315_RS06775 or HMPREF1315_RS07240 or HMPREF1315_RS02600 or HMPREF1315_RS07755 | -
C180 Fatty Acid Activation | ATP + CoA + octadecanoate (n-C18:0) => AMP + Diphosphate + Stearoyl-CoA (n-C18:0CoA) | cytosol | 6.2.1.3 | HMPREF1315_RS02600 or HMPREF1315_RS07755 or HMPREF1315_RS07240 or HMPREF1315_RS06775 | -
C181 Fatty Acid Activation | ATP + CoA + octadecenoate (n-C18:1) => AMP + Octadecenoyl-CoA (n-C18:1CoA) + Diphosphate | cytosol | 6.2.1.3 | HMPREF1315_RS07240 or HMPREF1315_RS06775 or HMPREF1315_RS07755 or HMPREF1315_RS02600 | -
fatty-acid--CoA ligase (ANTEISO15) | ATP + CoA + Fatty acid (Anteiso-C15:0) <=> fa4coa,Anteiso-C15:0 CoA Anteisopentadecanoyl-CoA + AMP + Diphosphate | cytosol | 6.2.1.3 | HMPREF1315_RS06775 or HMPREF1315_RS07240 or HMPREF1315_RS02600 or HMPREF1315_RS07755 | -
fatty-acid--CoA ligase (ISO14) | ATP + CoA + Fatty acid (Iso-C14:0) <=> AMP + fa1coa,Iso-C14:0 CoA Isotetradecanoyl-CoA + Diphosphate | cytosol | 6.2.1.3 | HMPREF1315_RS06775 or HMPREF1315_RS07240 or HMPREF1315_RS02600 or HMPREF1315_RS07755 | -
fatty-acid--CoA ligase (ISO15) | ATP + CoA + Fatty acid (Iso-C15:0) <=> AMP + fa3coa,Iso-C15:0 CoA Isopentadecanoyl-CoA + Diphosphate | cytosol | 6.2.1.3 | HMPREF1315_RS07755 or HMPREF1315_RS02600 or HMPREF1315_RS07240 or HMPREF1315_RS06775 | -
fatty-acid--CoA ligase (ISO16) | ATP + CoA + Fatty acid (iso-C16:0) <=> AMP + fa6coa,Iso-C16:0 CoA Isohexadecanoyl-CoA + Diphosphate | cytosol | 6.2.1.3 | HMPREF1315_RS07755 or HMPREF1315_RS02600 or HMPREF1315_RS06775 or HMPREF1315_RS07240 | -
3-hydroxyacyl-CoA dehydrogenase (acetoacetyl-CoA) | Acetoacetyl-CoA + H+ + NADH <=> (S)-3-hydroxybutanoyl-CoA(4-) + NAD+ | cytosol | 1.1.1.35 | (unknown gene and WP_012471763.1) or WP_012471763.1 | -
3-hydroxyacyl-CoA dehydrogenase (3-oxohexanoyl-CoA) | 3-Oxohexanoyl-CoA + H+ + NADH <=> (S)-3-Hydroxyhexanoyl-CoA + NAD+ | cytosol | 1.1.1.35 | (WP_012471763.1 and unknown gene) or WP_012471763.1 | -
3-hydroxyacyl-CoA dehydrogenase (3-oxooctanoyl-CoA) | 3-Oxooctanoyl-CoA + H+ + NADH <=> (S)-3-Hydroxyoctanoyl-CoA + NAD+ | cytosol | 1.1.1.35 | (WP_012471763.1 and unknown gene) or WP_012471763.1 | -
3-hydroxyacyl-CoA dehydrogenase (3-oxodecanoyl-CoA) | 3-Oxodecanoyl-CoA + H+ + NADH <=> (S)-3-Hydroxydecanoyl-CoA + NAD+ | cytosol | 1.1.1.35 | (WP_012471763.1 and unknown gene) or WP_012471763.1 | -
3-hydroxyacyl-CoA dehydrogenase (3-oxododecanoyl-CoA) | 3-Oxododecanoyl-CoA + H+ + NADH <=> (S)-3-Hydroxydodecanoyl-CoA + NAD+ | cytosol | 1.1.1.35 | (unknown gene and WP_012471763.1) or WP_012471763.1 | -
3-hydroxyacyl-CoA dehydrogenase (3-oxotetradecanoyl-CoA) | 3-Oxotetradecanoyl-CoA + H+ + NADH <=> (S)-3-Hydroxytetradecanoyl-CoA + NAD+ | cytosol | 1.1.1.35 | (WP_012471763.1 and unknown gene) or WP_012471763.1 | -
3-hydroxyacyl-CoA dehydrogenase (3-oxohexadecanoyl-CoA) | 3-oxopalmitoyl-CoA(4-) + H+ + NADH <=> (S)-3-Hydroxyhexadecanoyl-CoA + NAD+ | cytosol | 1.1.1.35 | (WP_012471763.1 and unknown gene) or WP_012471763.1 | -
3-hydroxyacyl-CoA dehydrogenase (2-Methylacetoacetyl-CoA) | (2S,3S)-3-hydroxy-2-methylbutanoyl-CoA(4-) + NAD+ <=> 2-methylacetoacetyl-CoA(4-) + H+ + NADH | cytosol | 1.1.1.35 | (unknown gene and WP_012471763.1) or WP_012471763.1 | -
3-hydroxyadipyl-CoA dehydrogenase (NADH) | (3S)-3-Hydroxyadipyl-CoA + NAD+ => H+ + NADH + 3-Oxoadipyl-CoA | cytosol | 1.1.1.35 | (WP_012471763.1 and unknown gene) or WP_012471763.1 | -
b-ketoacyl synthetase (Iso-C17:0) | 17 H+ + Isovaleryl-CoA + 6 Malonyl-CoA + 12 NADPH => 6 CO2 + 7 CoA + Fatty acid (Iso-C17:0) + 5 H2O + 12 NADP+ | cytosol | 2.3.1.41 | - | -
fatty-acid--CoA ligase (ISO17) | ATP + CoA + Fatty acid (Iso-C17:0) <=> AMP + fa11coa, Iso-C17:0 CoA Isoheptadecanoyl-CoA + Diphosphate | cytosol | 6.2.1.3 | HMPREF1315_RS07240 or HMPREF1315_RS06775 or HMPREF1315_RS07755 or HMPREF1315_RS02600 | -
b-ketoacyl synthetase (Anteiso-C17:0) | 2-methylbutanoyl-CoA(4-) + 17 H+ + 6 Malonyl-CoA + 12 NADPH => 6 CO2 + 7 CoA + Fatty acid (Anteiso-C17:0) + 5 H2O + 12 NADP+ | cytosol | 2.3.1.41 | - | -
fatty-acid--CoA ligase (ANTEISO17) | ATP + CoA + Fatty acid (Anteiso-C17:0) <=> fa12coa,Anteiso-C17:0 CoA Anteisoheptadecanoyl-CoA + AMP + Diphosphate | cytosol | 6.2.1.3 | HMPREF1315_RS02600 or HMPREF1315_RS07755 or HMPREF1315_RS06775 or HMPREF1315_RS07240 | -
beta-ketoacyl-ACP synthase | Acetyl-ACP + H+ + Malonyl-[acyl-carrier protein] => acyl carrier protein + Acetoacetyl-ACP + CO2 | cytosol | 2.3.1.41 | - | -
3-oxoacyl-[acyl-carrier-protein] reductase (n-C4:0) | Acetoacetyl-ACP + H+ + NADPH <=> (3R)-3-Hydroxyacyl-[acyl-carrier protein] + NADP+ | cytosol | 1.1.1.100 | HMPREF1315_RS09400 | -
3-hydroxyacyl-[acyl-carrier-protein] dehydratase (n-C4:0) | (3R)-3-Hydroxyacyl-[acyl-carrier protein] => But-2-enoyl-[acyl-carrier protein] + H2O | cytosol | 4.2.1.59 | - | -
enoyl-[acyl-carrier-protein] reductase (NADH) (n-C4:0) | But-2-enoyl-[acyl-carrier protein] + H+ + NADH => Butyryl-ACP (n-C4:0ACP) + NAD+ | cytosol | 1.3.1.9 | - | -
3-oxoacyl-[acyl-carrier-protein] synthase (n-C6:0) | Butyryl-ACP (n-C4:0ACP) + H+ + Malonyl-[acyl-carrier protein] => 3-Oxohexanoyl-[acyl-carrier protein] + acyl carrier protein + CO2 | cytosol | 2.3.1.41 | - | -
3-oxoacyl-[acyl-carrier-protein] reductase (n-C6:0) | 3-Oxohexanoyl-[acyl-carrier protein] + H+ + NADPH <=> (R)-3-Hydroxyhexanoyl-[acyl-carrier protein] + NADP+ | cytosol | 1.1.1.100 | HMPREF1315_RS09400 | -
3-hydroxyacyl-[acyl-carrier-protein] dehydratase (n-C6:0) | (R)-3-Hydroxyhexanoyl-[acyl-carrier protein] => H2O + trans-Hex-2-enoyl-[acyl-carrier protein] | cytosol | 4.2.1.59 | - | -
enoyl-[acyl-carrier-protein] reductase (NADH) (n-C6:0) | H+ + NADH + trans-Hex-2-enoyl-[acyl-carrier protein] => Hexanoyl-ACP (n-C6:0ACP) + NAD+ | cytosol | 1.3.1.9 | - | -
3-oxoacyl-[acyl-carrier-protein] synthase (n-C8:0) | H+ + Hexanoyl-ACP (n-C6:0ACP) + Malonyl-[acyl-carrier protein] => 3-Oxooctanoyl-[acyl-carrier protein] + acyl carrier protein + CO2 | cytosol | 2.3.1.41 | - | -
3-oxoacyl-[acyl-carrier-protein] reductase (n-C8:0) | 3-Oxooctanoyl-[acyl-carrier protein] + H+ + NADPH <=> (R)-3-Hydroxyoctanoyl-[acyl-carrier protein] + NADP+ | cytosol | 1.1.1.100 | HMPREF1315_RS09400 | -
3-hydroxyacyl-[acyl-carrier-protein] dehydratase (n-C8:0) | (R)-3-Hydroxyoctanoyl-[acyl-carrier protein] => H2O + trans-Oct-2-enoyl-[acyl-carrier protein] | cytosol | 4.2.1.59 | - | -
enoyl-[acyl-carrier-protein] reductase (NADH) (n-C8:0) | H+ + NADH + trans-Oct-2-enoyl-[acyl-carrier protein] => NAD+ + Octanoyl-ACP (n-C8:0ACP) | cytosol | 1.3.1.9 | - | -
3-oxoacyl-[acyl-carrier-protein] synthase (n-C10:0) | H+ + Malonyl-[acyl-carrier protein] + Octanoyl-ACP (n-C8:0ACP) => 3-Oxodecanoyl-[acyl-carrier protein] + acyl carrier protein + CO2 | cytosol | 2.3.1.41 | - | -
3-oxoacyl-[acyl-carrier-protein] reductase (n-C10:0) | 3-Oxodecanoyl-[acyl-carrier protein] + H+ + NADPH <=> (R)-3-Hydroxydecanoyl-[acyl-carrier protein] + NADP+ | cytosol | 1.1.1.100 | HMPREF1315_RS09400 | -
3-hydroxyacyl-[acyl-carrier-protein] dehydratase (n-C10:0) | (R)-3-Hydroxydecanoyl-[acyl-carrier protein] => H2O + trans-Dec-2-enoyl-[acyl-carrier protein] | cytosol | 4.2.1.59 | - | -
enoyl-[acyl-carrier-protein] reductase (NADH) (n-C10:0) | H+ + NADH + trans-Dec-2-enoyl-[acyl-carrier protein] => Decanoyl-ACP (n-C10:0ACP) + NAD+ | cytosol | 1.3.1.9 | - | -
3-oxoacyl-[acyl-carrier-protein] synthase (n-C12:0) | Decanoyl-ACP (n-C10:0ACP) + H+ + Malonyl-[acyl-carrier protein] => 3-Oxododecanoyl-[acyl-carrier protein] + acyl carrier protein + CO2 | cytosol | 2.3.1.41 | - | -
3-oxoacyl-[acyl-carrier-protein] reductase (n-C12:0) | 3-Oxododecanoyl-[acyl-carrier protein] + H+ + NADPH <=> (R)-3-Hydroxydodecanoyl-[acyl-carrier protein] + NADP+ | cytosol | 1.1.1.100 | HMPREF1315_RS09400 | -
3-hydroxyacyl-[acyl-carrier-protein] dehydratase (n-C12:0) | (R)-3-Hydroxydodecanoyl-[acyl-carrier protein] => H2O + trans-Dodec-2-enoyl-[acyl-carrier protein] | cytosol | 4.2.1.59 | - | -
enoyl-[acyl-carrier-protein] reductase (NADH) (n-C12:0) | H+ + NADH + trans-Dodec-2-enoyl-[acyl-carrier protein] => Dodecanoyl-ACP (n-C12:0ACP) + NAD+ | cytosol | 1.3.1.9 | - | -
3-oxoacyl-[acyl-carrier-protein] synthase (n-C14:0) | Dodecanoyl-ACP (n-C12:0ACP) + H+ + Malonyl-[acyl-carrier protein] => 3-Oxotetradecanoyl-[acyl-carrier protein] + acyl carrier protein + CO2 | cytosol | 2.3.1.41 | - | -
3-oxoacyl-[acyl-carrier-protein] reductase (n-C14:0) | 3-Oxotetradecanoyl-[acyl-carrier protein] + H+ + NADPH <=> (R)-3-Hydroxytetradecanoyl-[acyl-carrier protein] + NADP+ | cytosol | 1.1.1.100 | HMPREF1315_RS09400 | -
3-hydroxyacyl-[acyl-carrier-protein] dehydratase (n-C14:0) | (R)-3-Hydroxytetradecanoyl-[acyl-carrier protein] => H2O + trans-Tetradec-2-enoyl-[acyl-carrier protein] | cytosol | 4.2.1.59 | - | -
enoyl-[acyl-carrier-protein] reductase (NADH) (n-C14:0) | H+ + NADH + trans-Tetradec-2-enoyl-[acyl-carrier protein] => Myristoyl-ACP (n-C14:0ACP) + NAD+ | cytosol | 1.3.1.9 | - | -
3-oxoacyl-[acyl-carrier-protein] synthase (n-C16:0) | H+ + Malonyl-[acyl-carrier protein] + Myristoyl-ACP (n-C14:0ACP) => 3-Oxohexadecanoyl-[acyl-carrier protein] + acyl carrier protein + CO2 | cytosol | 2.3.1.41 | - | -
3-oxoacyl-[acyl-carrier-protein] reductase (n-C16:0) | 3-Oxohexadecanoyl-[acyl-carrier protein] + H+ + NADPH <=> R-3-hydroxypalmitoyl-[acyl-carrier protein] + NADP+ | cytosol | 1.1.1.100 | HMPREF1315_RS09400 | -
3-hydroxyacyl-[acyl-carrier-protein] dehydratase (n-C16:0) | R-3-hydroxypalmitoyl-[acyl-carrier protein] => H2O + trans-Hexadec-2-enoyl-[acyl-carrier protein] | cytosol | 4.2.1.59 | - | -
enoyl-[acyl-carrier-protein] reductase (NADH) (n-C16:0) | H+ + NADH + trans-Hexadec-2-enoyl-[acyl-carrier protein] => NAD+ + Palmitoyl-ACP (n-C16:0ACP) | cytosol | 1.3.1.9 | - | -
3-oxoacyl-[acyl-carrier-protein] synthase (n-C18:0) | H+ + Malonyl-[acyl-carrier protein] + Palmitoyl-ACP (n-C16:0ACP) => 3-Oxooctadecanoyl-[acyl-carrier protein] + acyl carrier protein + CO2 | cytosol | 2.3.1.41 | - | -
3-oxoacyl-[acyl-carrier-protein] reductase (n-C18:0) | 3-Oxooctadecanoyl-[acyl-carrier protein] + H+ + NADPH <=> (R)-3-Hydroxyoctadecanoyl-[acyl-carrier protein] + NADP+ | cytosol | 1.1.1.100 | HMPREF1315_RS09400 | -
3-hydroxyacyl-[acyl-carrier-protein] dehydratase (n-C18:0) | (R)-3-Hydroxyoctadecanoyl-[acyl-carrier protein] => H2O + trans-octadec-2-enoyl-[acyl-carrier protein] | cytosol | 4.2.1.59 | - | -
enoyl-[acyl-carrier-protein] reductase (NADH) (n-C18:0) | H+ + NADH + trans-octadec-2-enoyl-[acyl-carrier protein] => NAD+ + Octadecanoyl-ACP (n-C18:0ACP) | cytosol | 1.3.1.9 | - | -